One subsystem of The Consensus Genome-Scale Metabolic Model of Yeast (hongzhonglu/Unified_Yeast_GEMs_Database), a genome-scale metabolic model of Saccharomyces cerevisiae S288C: 25 reactions and 148 genes.

reaction | equation | compartment | EC | gene rule | PMID
alpha-glucosidase | H2O + maltose -> 2 D-glucose | cytoplasm | 3.2.1.10, 3.2.1.20 | IMA2 or yHMPu5000034749_Lipomyces_mesembrius@Seq_187 or yHMPu5000034761_Lipomyces_lipofer@Seq_483 or Lipomyces_starkeyi@Seq_8594 or yHMPu5000034950_Citeromyces_hawaiiensis@Seq_1909 or Lipomyces_starkeyi@Seq_4367 or yHMPu5000034761_Lipomyces_lipofer@Seq_5342 or yHMPu5000034749_Lipomyces_mesembrius@Seq_1020 or Arthrobotrys_oligospora@Seq_1534 or yHMPu5000034760_Lipomyces_kononenkoae@Seq_5795 or yHMPu5000034761_Lipomyces_lipofer@Seq_2576 or yHMPu5000034675_Blastobotrys_mokoenaii@Seq_4360 or Kuraishia_capsulata@Seq_12 or yHMPu5000035674_Kregervanrija_delftensis@Seq_1300 or Aspergillus_nidulans@Seq_5838 or yHMPu5000041678_Debaryomyces_prosopidis@Seq_3265 or yHMPu5000034754_Lipomyces_arxii@Seq_4260 or yHMPu5000034761_Lipomyces_lipofer@Seq_2248 or yHMPu5000034761_Lipomyces_lipofer@Seq_1374 or Metschnikowia_arizonensis@Seq_4652 or yHMPu5000034761_Lipomyces_lipofer@Seq_981 or Metschnikowia_cerradonensis@Seq_2033 or Metschnikowia_cerradonensis@Seq_2312 or yHMPu5000026142_Citeromyces_matritensis@Seq_1149 or yHMPu5000026137_Ambrosiozyma_ambrosiae@Seq_2433 or Metschnikowia_hamakuensis@Seq_5036 or Lipomyces_starkeyi@Seq_89 or yHMPu5000034952_Citeromyces_siamensis@Seq_9979 or Botrytis_cinerea@Seq_10177 or Metschnikowia_ipomoeae@Seq_5124 or Lipomyces_starkeyi@Seq_958 or yHMPu5000034952_Citeromyces_siamensis@Seq_674 | -
hexokinase (D-glucose:ATP) | ATP + D-glucose -> ADP + D-glucose 6-phosphate + H+ | cytoplasm | 2.7.1.1, 2.7.1.2 | NGK1 or EMI2 or HXK2 | -
phosphoglucomutase | D-glucose 6-phosphate <-> D-glucose 1-phosphate | cytoplasm | 5.4.2.2 | PGM1 | -
UDPglucose--hexose-1-phosphate uridylyltransferase | alpha-D-galactose 1-phosphate + UDP-D-glucose <-> D-glucose 1-phosphate + UDP-D-galactose | cytoplasm | 2.7.7.12 | GAL7 | -
UTP-glucose-1-phosphate uridylyltransferase | D-glucose 1-phosphate + H+ + UTP <-> diphosphate + UDP-D-glucose | cytoplasm | 2.7.7.9 | YHL012W or UGP1 | -
UDPglucose 4-epimerase | UDP-D-glucose <-> UDP-D-galactose | cytoplasm | 5.1.3.2, 5.1.3.3 | GAL10 | -
UDP-alpha-D-galactose:myo-inositol 3-alpha-D-galactosyltransferase;UDP-galactose:myo-inositol 1-alpha-D-galactosyltransferase | myo-inositol + UDP-D-galactose -> H+ + UDP + alpha-D-galactosyl-(1->3)-1D-myo-inositol | cytoplasm | 2.4.1.123 | Komagataella_pastoris@Seq_4479 | -
1-alpha-D-Galactosyl-myo-inositol:sucrose 6-alpha-D-galactosyltransferase | sucrose + alpha-D-galactosyl-(1->3)-1D-myo-inositol -> myo-inositol + raffinose | cytoplasm | 2.4.1.82 | Botrytis_cinerea@Seq_6372 or Candida_versatilis@Seq_972 or Lipomyces_starkeyi@Seq_7980 | -
3-O-alpha-D-Galactosyl-1D-myo-inositol galactohydrolase;1-alpha-D-Galactosyl-myo-inositol galactohydrolase | H2O + alpha-D-galactosyl-(1->3)-1D-myo-inositol <-> D-galactose + myo-inositol | cytoplasm | 3.2.1.22 | Lachancea_nothofagi@Seq_1338 or yHMPu5000034754_Lipomyces_arxii@Seq_7880 or Sclerotinia_sclerotiorum@Seq_12832 or Lachancea_nothofagi@Seq_1209 or yHMPu5000034671_Blastobotrys_peoriensis@Seq_23 or yHMPu5000034671_Blastobotrys_peoriensis@Seq_4464 or yHMPu5000034757_Lipomyces_doorenjongii@Seq_4851 or Aspergillus_nidulans@Seq_304 or Stagonospora_nodorum@Seq_3145 or Aspergillus_nidulans@Seq_5582 or Lachancea_nothofagi@Seq_1152 | -
galactokinase | ATP + D-galactose -> ADP + alpha-D-galactose 1-phosphate + H+ | cytoplasm | 2.7.1.6 | GAL1 | -
galactose-1-phosphate uridylyltransferase | alpha-D-galactose 1-phosphate + H+ + UTP -> diphosphate + UDP-D-galactose | cytoplasm | 2.7.7.12 | GAL7 or Saprochaete_clavata@Seq_4027 | -
galactitol:DP+ 1-oxidoreductase | NADP(+) + galactitol <-> D-galactose + H+ + NADPH | cytoplasm | 1.1.1.21 | yHMPu5000035261_Candida_ponderosae@Seq_6230 or Fusarium_graminearum@Seq_1806 or Yarrowia_keelungensis@Seq_3217 or yHMPu5000034631_Martiniozyma_abiesophila@Seq_1206 or yHMPu5000034673_Blastobotrys_nivea@Seq_6326 or yHMPu5000035645_Yarrowia_divulgata@Seq_3641 or Nakazawaea_peltata@Seq_2761 or yHMPu5000034631_Martiniozyma_abiesophila@Seq_3015 or Sclerotinia_sclerotiorum@Seq_8264 or Aspergillus_nidulans@Seq_10090 or yHMPu5000034631_Martiniozyma_abiesophila@Seq_12580 or Candida_parapsilosis@Seq_3886 or yHMPu5000034754_Lipomyces_arxii@Seq_6365 or yHMPu5000034631_Martiniozyma_abiesophila@Seq_10929 or yHMPu5000034974_Deakozyma_indianensis@Seq_2743 or yHMPu5000034760_Lipomyces_kononenkoae@Seq_1189 or yHMPu5000034947_Ambrosiozyma_philentoma@Seq_233 or Metschnikowia_cerradonensis@Seq_1055 or yHMPu5000034625_Pichia_kudriavzevii@Seq_2148 or yHMPu5000034607_Saccharomycopsis_capsularis@Seq_980 or yHMPu5000035274_Wickerhamomyces_alni@Seq_1626 or yHMPu5000034655_Botryozyma_nematodophila@Seq_9815 or Aspergillus_nidulans@Seq_4324 or Ascoidea_asiatica@Seq_615 or yHMPu5000034952_Citeromyces_siamensis@Seq_8934 or yHMPu5000034754_Lipomyces_arxii@Seq_620 or yHMPu5000034754_Lipomyces_arxii@Seq_6741 or yHMPu5000026142_Citeromyces_matritensis@Seq_5424 or yHMPu5000034671_Blastobotrys_peoriensis@Seq_1022 or yHAB159_Kazachstania_solicola@Seq_19 or yHMPu5000026142_Citeromyces_matritensis@Seq_5771 or yHMPu5000034952_Citeromyces_siamensis@Seq_12537 or yHMPu5000034631_Martiniozyma_abiesophila@Seq_6808 or Lipomyces_starkeyi@Seq_8074 or yHMPu5000035699_Cyberlindnera_maclurae@Seq_5696 or Coccidioides_immitis@Seq_4320 | -
galactitol:D+ 1-oxidoreductase | D-galactose + H+ + NADH <-> NAD + galactitol | cytoplasm | 1.1.1.21 | yHMPu5000035261_Candida_ponderosae@Seq_6230 or Fusarium_graminearum@Seq_1806 or Yarrowia_keelungensis@Seq_3217 or yHMPu5000034631_Martiniozyma_abiesophila@Seq_1206 or yHMPu5000034673_Blastobotrys_nivea@Seq_6326 or yHMPu5000035645_Yarrowia_divulgata@Seq_3641 or Nakazawaea_peltata@Seq_2761 or yHMPu5000034631_Martiniozyma_abiesophila@Seq_3015 or Sclerotinia_sclerotiorum@Seq_8264 or Aspergillus_nidulans@Seq_10090 or yHMPu5000034631_Martiniozyma_abiesophila@Seq_12580 or Candida_parapsilosis@Seq_3886 or yHMPu5000034754_Lipomyces_arxii@Seq_6365 or yHMPu5000034631_Martiniozyma_abiesophila@Seq_10929 or yHMPu5000034974_Deakozyma_indianensis@Seq_2743 or yHMPu5000034760_Lipomyces_kononenkoae@Seq_1189 or yHMPu5000034947_Ambrosiozyma_philentoma@Seq_233 or Metschnikowia_cerradonensis@Seq_1055 or yHMPu5000034625_Pichia_kudriavzevii@Seq_2148 or yHMPu5000034607_Saccharomycopsis_capsularis@Seq_980 or yHMPu5000035274_Wickerhamomyces_alni@Seq_1626 or yHMPu5000034655_Botryozyma_nematodophila@Seq_9815 or Aspergillus_nidulans@Seq_4324 or Ascoidea_asiatica@Seq_615 or yHMPu5000034952_Citeromyces_siamensis@Seq_8934 or yHMPu5000034754_Lipomyces_arxii@Seq_620 or yHMPu5000034754_Lipomyces_arxii@Seq_6741 or yHMPu5000026142_Citeromyces_matritensis@Seq_5424 or yHMPu5000034671_Blastobotrys_peoriensis@Seq_1022 or yHAB159_Kazachstania_solicola@Seq_19 or yHMPu5000026142_Citeromyces_matritensis@Seq_5771 or yHMPu5000034952_Citeromyces_siamensis@Seq_12537 or yHMPu5000034631_Martiniozyma_abiesophila@Seq_6808 or Lipomyces_starkeyi@Seq_8074 or yHMPu5000035699_Cyberlindnera_maclurae@Seq_5696 | -
D-galactose 1-epimerase;aldose 1-epimerase | D-galactose [extracellular] <-> D-galactose [cytoplasm] | several | 5.1.3.3 | Neurospora_crassa@Seq_845 or yHAB158_Kazachstania_viticola@Seq_1985 or yHMPu5000035654_Tortispora_ganteri@Seq_2036 or Metschnikowia_matae_maris@Seq_153 or Aspergillus_nidulans@Seq_1491 or Brettanomyces_anomalus@Seq_2407 or Fusarium_graminearum@Seq_11119 or yHMPu5000034665_Kodamaea_laetipori@Seq_3244 or Sporopachydermia_quercuum@Seq_296 or yHAB158_Kazachstania_viticola@Seq_5227 | -
Lactose galactohydrolase | H2O + lactose <-> D-galactose + alpha-D-Glucose | cytoplasm | 3.2.1.108, 3.2.1.23 | yHMPu5000034674_Blastobotrys_muscicola@Seq_5223 or Arxula_adeninivorans@Seq_5367 or yHMPu5000034673_Blastobotrys_nivea@Seq_6825 or Fusarium_graminearum@Seq_10472 or yHMPu5000034674_Blastobotrys_muscicola@Seq_3419 or yHMPu5000034671_Blastobotrys_peoriensis@Seq_2677 or yHMPu5000035665_Middelhovenomyces_tepae@Seq_3949 or Lipomyces_starkeyi@Seq_5389 or Aspergillus_nidulans@Seq_9981 or Candida_versatilis@Seq_2648 or Sclerotinia_sclerotiorum@Seq_5697 or yHMPu5000034674_Blastobotrys_muscicola@Seq_5722 or Lipomyces_starkeyi@Seq_5342 or yHMPu5000034673_Blastobotrys_nivea@Seq_4688 or yHMPu5000034673_Blastobotrys_nivea@Seq_4341 or yHMPu5000034754_Lipomyces_arxii@Seq_7794 or yHMPu5000034902_Ogataea_minuta@Seq_1591 or Aspergillus_nidulans@Seq_7129 or yHMPu5000034754_Lipomyces_arxii@Seq_5517 or yHMPu5000034754_Lipomyces_arxii@Seq_2000 or yHMPu5000034754_Lipomyces_arxii@Seq_4965 or yHMPu5000035665_Middelhovenomyces_tepae@Seq_5608 or Aspergillus_nidulans@Seq_3771 or Botrytis_cinerea@Seq_200 or Aspergillus_nidulans@Seq_9781 or yHMPu5000034670_Blastobotrys_proliferans@Seq_558 or yHMPu5000034670_Blastobotrys_proliferans@Seq_4000 or yHMPu5000034667_Blastobotrys_serpentis@Seq_284 or yHMPu5000034673_Blastobotrys_nivea@Seq_5425 or yHMPu5000034673_Blastobotrys_nivea@Seq_3651 or yHMPu5000034673_Blastobotrys_nivea@Seq_6857 | -
D-Galactose:oxygen 6-oxidoreductase | D-galactose + H2O + oxygen -> H+ + hydrogen peroxide + D-galactonate | cytoplasm | 1.1.3.9 | Sclerotinia_sclerotiorum@Seq_9136 or yHMPu5000034749_Lipomyces_mesembrius@Seq_7489 or yHMPu5000034749_Lipomyces_mesembrius@Seq_1959 or yHMPu5000034749_Lipomyces_mesembrius@Seq_82 or Botrytis_cinerea@Seq_6668 | -
D-galactonate hydro-lyase | D-galactonate -> H2O + 2-dehydro-3-deoxy-D-galactonate | cytoplasm | 4.2.1.140, 4.2.1.6 | yHMPu5000034673_Blastobotrys_nivea@Seq_1924 or yHMPu5000034605_Spencermartinsiella_europaea@Seq_237 or yHMPu5000034660_Diddensiella_caesifluorescens@Seq_105 or Lipomyces_starkeyi@Seq_2285 or Aspergillus_nidulans@Seq_152 or yHMPu5000034660_Diddensiella_caesifluorescens@Seq_3234 | -
Raffinose galactohydrolase | H2O + raffinose -> D-galactose + sucrose | cytoplasm | 3.2.1.22 | Lachancea_nothofagi@Seq_1338 or yHMPu5000034754_Lipomyces_arxii@Seq_7880 or Sclerotinia_sclerotiorum@Seq_12832 or Lachancea_nothofagi@Seq_1209 or yHMPu5000034671_Blastobotrys_peoriensis@Seq_23 or yHMPu5000034671_Blastobotrys_peoriensis@Seq_4464 or yHMPu5000034757_Lipomyces_doorenjongii@Seq_4851 or Aspergillus_nidulans@Seq_304 or Stagonospora_nodorum@Seq_3145 or Aspergillus_nidulans@Seq_5582 or Lachancea_nothofagi@Seq_1152 | -
hexokinase (D-fructose:ATP) | ATP + D-fructose -> ADP + D-fructose 6-phosphate + H+ | cytoplasm | 2.7.1.1 | NGK1 or HXK2 | -
phosphofructokinase | ATP + D-fructose 6-phosphate -> ADP + D-fructose 1,6-bisphosphate + H+ | cytoplasm | 2.7.1.11 | PFK1 | -
hexokinase (D-mannose:ATP) | ATP + D-mannose -> ADP + D-mannose 6-phosphate + H+ | cytoplasm | 2.7.1.1 | NGK1 or HXK2 | -
phosphofructokinase (s7p) | ATP + sedoheptulose 7-phosphate -> ADP + H+ + sedoheptulose 1,7-bisphosphate | cytoplasm | 2.7.1.11 | PFK1 | -
phosphopentomutase | alpha-D-ribose 1-phosphate(2-) <-> ribose-5-phosphate | cytoplasm | 5.4.2.2, 5.4.2.7 | PGM1 or PRM15 | -
sucrose hydrolyzing enxyme | H2O + sucrose -> D-fructose + D-glucose | extracellular | 3.2.1.26 | SUC2 | -
melibiose galactohydrolase | H2O + melibiose -> D-galactose + D-glucose | cytoplasm | 3.2.1.20, 3.2.1.22 | Lachancea_nothofagi@Seq_1338 or yHMPu5000034754_Lipomyces_arxii@Seq_7880 or Sclerotinia_sclerotiorum@Seq_12832 or Lachancea_nothofagi@Seq_1209 or yHMPu5000034671_Blastobotrys_peoriensis@Seq_23 or yHMPu5000034671_Blastobotrys_peoriensis@Seq_4464 or yHMPu5000034757_Lipomyces_doorenjongii@Seq_4851 or Aspergillus_nidulans@Seq_304 or Stagonospora_nodorum@Seq_3145 or Aspergillus_nidulans@Seq_5582 or Lachancea_nothofagi@Seq_1152 or yHMPu5000034754_Lipomyces_arxii@Seq_7880 or yHMPu5000034671_Blastobotrys_peoriensis@Seq_4464 | -

Subsystem: Galactose metabolism